One subsystem of AGORA2 Aerococcus viridans ATCC 11563, a genome-scale metabolic model of Aerococcus viridans ATCC 11563, version 2.01: 4 reactions and 3 genes.

reaction | equation | compartment | EC | gene rule | PMID
acetolactate decarboxylase | (S)-2-Acetolactate + H+ → (R)-Acetoin + CO2 | cytosol | 4.1.1.5 | g.2789.peg.1441 | -
acetoin dehydrogenase complex | (R)-Acetoin + CoA + NAD+ ⇌ Acetaldehyde + Acetyl-CoA + H+ + NADH | cytosol | 2.3.1.190 | - | -
R R butanediol dehydrogenase | R R 2 3 Butanediol + NAD+ ⇌ (R)-Acetoin + H+ + NADH | cytosol | 1.1.1.4 | g.2789.peg.1011 | -
glutaryl-CoA dehydrogenase | FAD + glutaryl-CoA(5-) + H+ → crotonoyl-CoA(4-) + CO2 + FADH2 | cytosol | 1.3.8.6 | g.2789.peg.496 | -

Genes: g.2789.peg.1441, g.2789.peg.1011, g.2789.peg.496

Subsystem: Butanoate metabolism